AGORA2 Bifidobacterium dentium ATCC 27678: NAD metabolism
Organism: Bifidobacterium dentium ATCC 27678
10 reactions and 9 genes.

1. NAD Kinase, EC 2.7.1.23
   ATP + Nicotinamide adenine dinucleotide → ADP + proton + Nicotinamide adenine dinucleotide phosphate  (cytosol)
   Genes: 6666666.58910.peg.1689

2. NAD kinase (dTTP), EC 2.7.1.23
   dTTP + Nicotinamide adenine dinucleotide → dTDP + proton + Nicotinamide adenine dinucleotide phosphate  (cytosol)
   Genes: 6666666.58910.peg.1689

3. nicotinamidase, EC 3.5.1.19
   Water + Nicotinamide → Nicotinate + Ammonium  (cytosol)
   Genes: 6666666.58910.peg.1843

4. NAPRTase, EC 2.4.2.11
   proton + Nicotinate + 5-Phospho-alpha-D-ribose 1-diphosphate → Nicotinate D-ribonucleotide + Diphosphate  (cytosol)
   Genes: 6666666.58910.peg.406

5. Nicotinate-Nucleotide Adenylyltransferase, EC 2.7.7.1, 2.7.7.18
   ATP + proton + Nicotinate D-ribonucleotide → Deamino-NAD+ + Diphosphate  (cytosol)
   Genes: 473819.7.1668.peg

6. NAD synthase (nh3), EC 6.3.1.5, 6.3.5.1
   ATP + Deamino-NAD+ + Ammonium → AMP + proton + Nicotinamide adenine dinucleotide + Diphosphate  (cytosol)
   Genes: 473819.7.1557.peg

7. NAD Synthase (Glutamine-Hydrolysing), EC 6.3.5.1
   ATP + Deamino-NAD+ + L-glutamine + Water → AMP + L-glutamate + proton + Nicotinamide adenine dinucleotide + Diphosphate  (cytosol)
   Genes: 6666666.58910.peg.1584

8. Nicotinate-nucleotide dimethylbenzimidazole phosphoribosyltransferase, EC 2.4.2.21
   5,6-Dimethylbenzimidazole + Nicotinate D-ribonucleotide → N1-(5-Phospho-alpha-D-ribosyl)-5,6-dimethylbenzimidazole + proton + Nicotinate  (cytosol)

9. NAD(P) transhydrogenase (B-specific), EC 1.6.1.1
   Nicotinamide adenine dinucleotide + Nicotinamide adenine dinucleotide phosphate - reduced ⇌ Nicotinamide adenine dinucleotide - reduced + Nicotinamide adenine dinucleotide phosphate  (cytosol)
   Genes: (6666666.58910.peg.1910 or 6666666.58910.peg.1909) or 6666666.58910.peg.1908

10. NAD(P) transhydrogenase, EC 1.6.1.1
   2 proton [extracellular space] + Nicotinamide adenine dinucleotide - reduced [cytosol] + Nicotinamide adenine dinucleotide phosphate [cytosol] → 2 proton [cytosol] + Nicotinamide adenine dinucleotide [cytosol] + Nicotinamide adenine dinucleotide phosphate - reduced [cytosol]
   Genes: 6666666.58910.peg.1908 and (6666666.58910.peg.1910 or 6666666.58910.peg.1909)

Genes: 6666666.58910.peg.1689, 473819.7.1557.peg, 6666666.58910.peg.1584, 6666666.58910.peg.406, 6666666.58910.peg.1843, 473819.7.1668.peg, 6666666.58910.peg.1910, 6666666.58910.peg.1909, 6666666.58910.peg.1908